Cardiolipin Biosynthesis CL(i-12:0/i-19:0/i-24:0/a-21:0)[rac] (SMP0472968)

Organism: Homo sapiens
Category: Metabolite Pathway / Metabolic

Description:
Cardiolipin (CL) is an important component of the inner mitochondrial membrane where it constitutes about 20% of the total lipid composition. It is essential for the optimal function of numerous enzymes that are involved in mitochondrial energy metabolism (Wikipedia). Cardiolipin biosynthesis occurs mainly in the mitochondria, but there also exists an alternative synthesis route for CDP-diacylglycerol that takes place in the endoplasmic reticulum. This second route may supplement this pathway. All membrane-localized enzymes are coloured dark green in the image. First, dihydroxyacetone phosphate (or glycerone phosphate) from glycolysis is used by the cytosolic enzyme glycerol-3-phosphate dehydrogenase [NAD(+)] to synthesize sn-glycerol 3-phosphate. Second, the mitochondrial outer membrane enzyme glycerol-3-phosphate acyltransferase esterifies an acyl-group to the sn-1 position of sn-glycerol 3-phosphate to form 1-acyl-sn-glycerol 3-phosphate (lysophosphatidic acid or LPA). Third, the enzyme 1-acyl-sn-glycerol-3-phosphate acyltransferase converts LPA into phosphatidic acid (PA or 1,2-diacyl-sn-glycerol 3-phosphate) by esterifying an acyl-group to the sn-2 position of the glycerol backbone. PA is then transferred to the inner mitochondrial membrane to continue cardiolipin synthesis. Fourth, magnesium-dependent phosphatidate cytidylyltransferase catalyzes the conversion of PA into CDP-diacylglycerol. Fifth, CDP-diacylglycerol--glycerol-3-phosphate 3-phosphatidyltransferase synthesizes phosphatidylglycerophosphate (PGP). Sixth, phosphatidylglycerophosphatase and protein-tyrosine phosphatase dephosphorylates PGP to form phosphatidylglycerol (PG). Last, cardiolipin synthase catalyzes the synthesis of cardiolipin by transferring a phosphatidyl group from a second CDP-diacylglycerol to PG. It requires a divalent metal cation cofactor.

References:
PMID 16678169, PMID 21173190, PMID 22409430, PMID 16460752, PMID 24549054, PMID 7772607, PMID 14702039, PMID 17974005